reconA (resendislab/Modeling_Heterogeneity_Cancer_Metabolism_MICOM): R group synthesis
Organism: Homo sapiens
3 reactions.

- FADH2(2-) [mitochondrion] + (E)-hexadec-2-enoyl-CoA(4-) [cytoplasm] + 4 H+ [mitochondrion] => FAD [mitochondrion] + fatty acyl-CoA [cytoplasm]. R group artificial flux (C16:1), no gene assigned.
- H2O + fatty acyl-CoA => 5 H+ + coenzyme A(4-) + fatty acid anion in the cytoplasm. R group coenzyme a ligase, no gene assigned. HR fatty acid metabolism - R groups = acyl groups, Rtotal, Rtotal2, Rtotal3 correspond to three possible acyl groups added to glycerol Carbon stoichiometry normalized wrt C16 R1 - C16 groups R2 - essential FA + associated derivatives R3 - non-essential, dietary FA (C18) R4 - monounsaturated FA R5 -other (C26, C24) NJ
- fatty acyl-CoA <=> palmitoyl-CoA(4-) + 4 H+ in the cytoplasm. R group to palmitate conversion, no gene assigned. cytosolic conversion of pooled FA into palmitate (so subsequent transport into mit w/ FA oxidation can occur). Since Carbon stoichiometry normalized wrt C16 ratio between Rgroupcoa and pmtcoa is 1:1 HR fatty acid metabolism - R groups = acyl groups, Rtotal, Rtotal2, Rtotal3 correspond to three possible acyl groups added to glycerol R1 - C16 groups R2 - essential FA + associated derivatives R3 - non-essential, dietary FA (C18) R4 - monounsaturated FA R5 -other (C26, C24) NJ